Organism: Bos taurus
Category: Metabolite Pathway / Metabolic
Propagated by homology from SMP0041315

Description
A triglyceride (TG, triacylglycerol, TAG, or triacylglyceride) is an ester derived from glycerol and three fatty acids. Triglycerides are the main constituents of body fat in humans and other animals, as well as vegetable fat. They are also present in the blood to enable the bidirectional transference of adipose fat and blood glucose from the liver, and are a major component of human skin oils (Wikipedia). De novo biosynthesis of triglycerides is also known as the phosphatidic acid pathway, and it is mainly associated with the liver and adipose tissue. All membrane-localized enzymes are coloured dark green in the image. First, dihydroxyacetone phosphate (or glycerone phosphate) from glycolysis is used by the cytosolic enzyme glycerol-3-phosphate dehydrogenase [NAD(+)] to synthesize sn-glycerol 3-phosphate. Second, the mitochondrial outer membrane enzyme glycerol-3-phosphate acyltransferase esterifies an acyl-group to the sn-1 position of sn-glycerol 3-phosphate to form 1-acyl-sn-glycerol 3-phosphate (lysophosphatidic acid or LPA). The next three steps are localized to the endoplasmic reticulum membrane. The enzyme 1-acyl-sn-glycerol-3-phosphate acyltransferase converts LPA into phosphatidic acid (1,2-diacyl-sn-glycerol 3-phosphate) by esterifying an acyl-group to the sn-2 position of the glycerol backbone. Next, magnesium-dependent phosphatidate phosphatase catalyzes the conversion of phosphatidic acid into diacylglycerol. Last, the enzyme diacylglycerol O-acyltransferase synthesizes triacylglycerol from diacylglycerol and a fatty acyl-CoA.

Proteins
Glycerol-3-phosphate dehydrogenase [NAD(+)], cytoplasmic (GPD1, Q5EA88); Dihydroxyacetone phosphate acyltransferase (GNPAT, A4IF87); Lipin 1 (LPIN1, E1BPE8); Diacylglycerol O-acyltransferase 1 (DGAT1, Q8MK44); 1-acyl-sn-glycerol-3-phosphate acyltransferase alpha (AGPAT1, Q95JH2)

Metabolites
Coenzyme A; DG(i-21:0/i-14:0/0:0); Dihydroxyacetone phosphate; Glycerol 3-phosphate; Hydrogen Ion; Isodocosanoyl-CoA; Isoheneicosanoyl-CoA; Isotetradecanoyl-CoA; LPA(i-21:0/0:0); NAD; NADH; PA(i-21:0/i-14:0); Phosphate; TG(i-21:0/i-14:0/i-22:0); Water

Steps
1. NADH + Dihydroxyacetone phosphate + Hydrogen Ion => NAD + Glycerol 3-phosphate; catalyst: Glycerol-3-phosphate dehydrogenase [NAD(+)], cytoplasmic (GPD1)
2. Isoheneicosanoyl-CoA + Glycerol 3-phosphate => Coenzyme A + LPA(i-21:0/0:0); catalyst: Dihydroxyacetone phosphate acyltransferase (GNPAT)
3. Transport: LPA(i-21:0/0:0) [Mitochondrial Outer Membrane] => LPA(i-21:0/0:0) [Endoplasmic Reticulum Membrane]
4. LPA(i-21:0/0:0) + Isotetradecanoyl-CoA => Coenzyme A + PA(i-21:0/i-14:0); catalyst: 1-acyl-sn-glycerol-3-phosphate acyltransferase alpha (AGPAT1)
5. Water + PA(i-21:0/i-14:0) => DG(i-21:0/i-14:0/0:0) + Phosphate; catalyst: Lipin 1 (LPIN1)
6. Isodocosanoyl-CoA + DG(i-21:0/i-14:0/0:0) => Coenzyme A + TG(i-21:0/i-14:0/i-22:0); catalyst: Diacylglycerol O-acyltransferase 1 (DGAT1)

Linked pathways
Glycolysis via Dihydroxyacetone phosphate

References
PMID 8944226, PMID 16305752, PMID 11860120, PMID 19393038, PMID 11827942, PMID 12077321

Pathway: De Novo Triacylglycerol Biosynthesis TG(i-21:0/i-14:0/i-22:0) (SMP0111443, PW112486)